Drug metabolism in Escherichia coli 99 1781 (part 2 of 2)
Subsystem of AGORA2 Escherichia coli 99 1781, a genome-scale metabolic model of Escherichia coli 99 1781, version 2.01. It holds 184 reactions and 5 genes.

94. M2 Glucuronide beta-glucuronidase (GMFL_MII_GLC_GLCAASE)
   M2 Glucuronide + H2O → D-glucuronate + Gemfibrozil M2 (Benzyl Alcohol Metabolite) + H+  (cytosol)
   Genes: 1005439.3.2251_56.peg or 1005439.3.2252_56.peg

95. M1 Glucuronide beta-glucuronidase (GMFL_MI_GLC_GLCAASE)
   M1 Glucuronide + H2O → D-glucuronate + Gemfibrozil M1 (4-Ring Hydroxylated Metabolite) + H+  (cytosol)
   Genes: 1005439.3.2251_56.peg or 1005439.3.2252_56.peg

96. glucuronide-thiomethyl-acetaminophen conjugate beta-glucuronidase (GTACMP_GLCAASE)
   glucuronide-thiomethyl-acetaminophen conjugate + H2O → D-glucuronate + thiomethyl-conjugate-acetaminophen  (cytosol)
   Genes: 1005439.3.2251_56.peg or 1005439.3.2252_56.peg

97. H+/K+ Gastric/Non-Gastric P-ATPase And ABC ATPase, periplasmatic (HKtpp), EC 3.6.3.10, 3.6.3.12
   ATP [cytosol] + H2O [cytosol] + potassium [periplasm] → ADP [cytosol] + H+ [periplasm] + potassium [cytosol] + phosphate [cytosol]

98. Hesperetin 3 7-Diglucuronide beta-glucuronidase (HST_37_DIGLC_GLCAASE)
   H2O + Hesperetin 3,7-Diglucuronide → D-glucuronate + Hesperetin 7-O-Glucuronide (Aglycone Of Hesperidin)  (cytosol)
   Genes: 1005439.3.2251_56.peg or 1005439.3.2252_56.peg

99. Hesperetin 7-O-Glucuronide (Aglycone Of Hesperidin) beta-glucuronidase (HST_7_GLC_GLCAASE)
   H2O + Hesperetin 7-O-Glucuronide (Aglycone Of Hesperidin) → D-glucuronate + Hesperetin  (cytosol)
   Genes: 1005439.3.2251_56.peg or 1005439.3.2252_56.peg

100. Hesperetin 3 7-Diglucuronide beta-glucuronidase (HST_37_DIGLC_GLCAASE2)
   H2O + Hesperetin 3,7-Diglucuronide → D-glucuronate + Hesperetin 3-O-Glucuronide (Aglycone Of Hesperidin)  (cytosol)
   Genes: 1005439.3.2251_56.peg or 1005439.3.2252_56.peg

101. Hesperetin 3-O-Glucuronide (Aglycone Of Hesperidin) beta-glucuronidase (HST_3_GLC_GLCAASE)
   H2O + Hesperetin 3-O-Glucuronide (Aglycone Of Hesperidin) → D-glucuronate + Hesperetin  (cytosol)
   Genes: 1005439.3.2251_56.peg or 1005439.3.2252_56.peg

102. Hesperetin 3-O-Glucuronide 7-Sulfate beta-glucuronidase (HST_3GLC_7S_GLCAASE)
   H2O + Hesperetin 3-O-Glucuronide 7-Sulfate → D-glucuronate + H+ + Hesperetin 7-O-Sulfate  (cytosol)
   Genes: 1005439.3.2251_56.peg or 1005439.3.2252_56.peg

103. Hesperetin 7-O-Glucuronide 3-Sulfate beta-glucuronidase (HST_7GLC_3S_GLCAASE)
   H2O + Hesperetin 7-O-Glucuronide 3-Sulfate → D-glucuronate + H+ + Hesperetin 3-O-Sulfate  (cytosol)
   Genes: 1005439.3.2251_56.peg or 1005439.3.2252_56.peg

104. ibuprofen acyl glucuronide beta-glucuronidase (IBUPGLUC_GLCAASE)
   H2O + ibuprofen acyl glucuronide → D-glucuronate + H+ + ibuprofen-S  (cytosol)
   Genes: 1005439.3.2251_56.peg or 1005439.3.2252_56.peg

105. Indomethacin Glucuronide beta-glucuronidase (IMN_GLC_GLCAASE)
   H2O + Indomethacin Glucuronide → D-glucuronate + H+ + Indomethacin  (cytosol)
   Genes: 1005439.3.2251_56.peg or 1005439.3.2252_56.peg

106. Indanyl Glucuronide M1 beta-glucuronidase (INV_M1_GLCAASE)
   H2O + Indanyl Glucuronide M1 → D-glucuronate + H+ + Indinavir  (cytosol)
   Genes: 1005439.3.2251_56.peg or 1005439.3.2252_56.peg

107. 5-aminosalicylic acid acetylation (ISNZDAc)
   Acetyl-CoA + Isoniazid ⇌ N-Acetylisoniazid + CoA  (cytosol)
   Genes: 1005439.3.2090_48.peg or 1005439.3.2091_48.peg

108. Isosorbide 5-Mononitrate 2-Beta-D-Glucuronide beta-glucuronidase (ISOSORBIDE_5MN_GLC_GLCAASE)
   H2O + Isosorbide 5-Mononitrate 2-Beta-D-Glucuronide → D-glucuronate + Isosorbide 5-Mononitrate  (cytosol)
   Genes: 1005439.3.2251_56.peg or 1005439.3.2252_56.peg

109. Ketoprofen Glucuronide beta-glucuronidase (KPROFEN_GLC_GLCAASE)
   H2O + Ketoprofen Glucuronide → D-glucuronate + H+ + Ketoprofen (2-(3-Benzoylphenyl)Propionic Acid)  (cytosol)
   Genes: 1005439.3.2251_56.peg or 1005439.3.2252_56.peg

110. Losartan-N1-glucuronide beta-glucuronidase (LSTN1GLUC_GLCAASE)
   H2O + Losartan-N1-glucuronide → D-glucuronate + H+ + Losartan  (cytosol)
   Genes: 1005439.3.2251_56.peg or 1005439.3.2252_56.peg

111. Losartan-M4 (glucuronide derivative) beta-glucuronidase (LSTNM4_GLCAASE)
   H2O + Losartan-M4 (glucuronide derivative) → D-glucuronate + H+ + Losartan-E3174/ losartan-M6  (cytosol)
   Genes: 1005439.3.2251_56.peg or 1005439.3.2252_56.peg

112. Losartan-N2-glucuronide / Losartan-M7 beta-glucuronidase (LSTNM7_GLCAASE)
   H2O + Losartan-N2-glucuronide / Losartan-M7 → D-glucuronate + H+ + Losartan  (cytosol)
   Genes: 1005439.3.2251_56.peg or 1005439.3.2252_56.peg

113. Midazolam-glucuronide beta-glucuronidase (MDZGLC_GLCAASE)
   H2O + Midazolam-Glucuronide → D-glucuronate + H+ + Midazolam  (cytosol)
   Genes: 1005439.3.2251_56.peg or 1005439.3.2252_56.peg

114. Midazolam Glucuronide beta-glucuronidase (MDZ_GLC_GLCAASE)
   H2O + Midazolam Glucuronide → D-glucuronate + Midazolam  (cytosol)
   Genes: 1005439.3.2251_56.peg or 1005439.3.2252_56.peg

115. Misonidazole Glucuronide beta-glucuronidase (MISO_GLC_GLCAASE)
   H2O + Misonidazole Glucuronide → D-glucuronate + Misonidazole  (cytosol)
   Genes: 1005439.3.2251_56.peg or 1005439.3.2252_56.peg

116. Morphine 3-Glucuronide beta-glucuronidase (MRPHN_3GLC_GLCAASE)
   H2O + Morphine 3-Glucuronide → D-glucuronate + H+ + Morphine  (cytosol)
   Genes: 1005439.3.2251_56.peg or 1005439.3.2252_56.peg

117. Morphine 6-Glucuronide beta-glucuronidase (MRPHN_6GLC_GLCAASE)
   H2O + Morphine 6-Glucuronide → D-glucuronate + H+ + Morphine  (cytosol)
   Genes: 1005439.3.2251_56.peg or 1005439.3.2252_56.peg

118. Metronidazole Beta-D-Glucuronide beta-glucuronidase (MTZ_GLC_GLCAASE)
   H2O + Metronidazole Beta-D-Glucuronide → D-glucuronate + Metronidazole  (cytosol)
   Genes: 1005439.3.2251_56.peg or 1005439.3.2252_56.peg

119. Nisoldipine (M5) Glucuronide beta-glucuronidase (NSLDP_M5_GLC_GLCAASE)
   H2O + Nisoldipine (M5) Glucuronide → D-glucuronate + H+ + Nisoldipine (M5)  (cytosol)
   Genes: 1005439.3.2251_56.peg or 1005439.3.2252_56.peg

120. Norverapamil Glucuronide beta-glucuronidase (NVERP_GLC_GLCAASE)
   H2O + H+ + Norverapamil Glucuronide → D-glucuronate + Norverapamil  (cytosol)
   Genes: 1005439.3.2251_56.peg or 1005439.3.2252_56.peg

121. beta-glucuronidase reaction product export Norverapamil, periplasmatic (NVERPtepp)
   Norverapamil [cytosol] → Norverapamil [periplasm]

122. Nitrazepam Microbiota nitroreduction, periplasmatic (NZP_NRepp)
   3 H+ [periplasm] + 3 NADPH [cytosol] + Nitrazepam, Benzalin, Neozepam [periplasm] ⇌ 7-Amino Nitrozepam [periplasm] + 2 H2O [periplasm] + 3 NADP+ [cytosol]

123. N-Hydroxylated Phenacetin Glucuronide beta-glucuronidase (N_OH_PHTN_GLC_GLCAASE)
   N-Hydroxylated Phenacetin Glucuronide + H2O → N-Hydroxylated Phenacetin + D-glucuronate  (cytosol)
   Genes: 1005439.3.2251_56.peg or 1005439.3.2252_56.peg

124. O-Desmethylepigalantamine Glucuronide beta-glucuronidase (ODSM_EGLTMN_GLC_GLCAASE)
   H2O + O-Desmethylepigalantamine Glucuronide → D-glucuronate + O-Desmethylepigalantamine  (cytosol)
   Genes: 1005439.3.2251_56.peg or 1005439.3.2252_56.peg

125. O-Desmethylgalantamine Glucuronide beta-glucuronidase (ODSM_GLTMN_GLC_GLCAASE)
   H2O + O-Desmethylgalantamine Glucuronide → D-glucuronate + O-Desmethylgalantamine  (cytosol)
   Genes: 1005439.3.2251_56.peg or 1005439.3.2252_56.peg

126. Etravarine Monohydroxylated Glucuronide (M7) beta-glucuronidase (OH_ETR_GLC_GLCAASE)
   H2O + Etravarine Monohydroxylated Glucuronide (M7) → D-glucuronate + H+ + Etravarine Monohydroxylated (M1, M2, M3)  (cytosol)
   Genes: 1005439.3.2251_56.peg or 1005439.3.2252_56.peg

127. Phenobarbital O-Glucuronide beta-glucuronidase (OH_PBL_GLC_GLCAASE)
   H2O + Phenobarbital O-Glucuronide → D-glucuronate + P-Hydroxyphenobarbital  (cytosol)
   Genes: 1005439.3.2251_56.peg or 1005439.3.2252_56.peg

128. 3-(3-Hydroxyphenyl)Propionate Glucuronide beta-glucuronidase (PHPPA_GLC_GLCAASE)
   H2O + 3-(3-Hydroxyphenyl)Propionate Glucuronide → D-glucuronate + p-hydroxyphenylpropionic acid  (cytosol)
   Genes: 1005439.3.2251_56.peg or 1005439.3.2252_56.peg

129. Phenacetin Glucuronide beta-glucuronidase (PHTN_GLC_GLCAASE)
   H2O + Phenacetin Glucuronide → N-Hydroxylated Phenacetin + D-glucuronate  (cytosol)
   Genes: 1005439.3.2251_56.peg or 1005439.3.2252_56.peg

130. Probenecid Acyl Beta-D-Glucuronide beta-glucuronidase (PROB_GLC_GLCAASE)
   H2O + Probenecid Acyl Beta-D-Glucuronide → D-glucuronate + H+ + Probenecid  (cytosol)
   Genes: 1005439.3.2251_56.peg or 1005439.3.2252_56.peg

131. Prontosil Glucuronide beta-glucuronidase (PRONT_GLC_GLCAASE)
   H2O + Prontosil Glucuronide → D-glucuronate + Prontosil  (cytosol)
   Genes: 1005439.3.2251_56.peg or 1005439.3.2252_56.peg

132. Propranolol Glucuronide beta-glucuronidase (PROPL_GLC_GLCAASE)
   H2O + Propranolol Glucuronide → D-glucuronate + Propranolol  (cytosol)
   Genes: 1005439.3.2251_56.peg or 1005439.3.2252_56.peg

133. Paroxetine Mii Glucuronide beta-glucuronidase (PRX_MII_GLC_GLCAASE)
   H2O + Paroxetine Mii Glucuronide → D-glucuronate + H+ + Paroxetine Mii  (cytosol)
   Genes: 1005439.3.2251_56.peg or 1005439.3.2252_56.peg

134. Paroxetine Mi Glucuronide beta-glucuronidase (PRX_MI_GLC_GLCAASE)
   H2O + Paroxetine Mi Glucuronide → D-glucuronate + H+ + Paroxetine Mi  (cytosol)
   Genes: 1005439.3.2251_56.peg or 1005439.3.2252_56.peg

135. pitavastatin-glucuronide beta-glucuronidase (PTVSTGLUC_GLCAASE)
   2 H2O + pitavastatin-glucuronide → 2 D-glucuronate + 2 H+ + pitavastatin  (cytosol)
   Genes: 1005439.3.2251_56.peg or 1005439.3.2252_56.peg

136. pravastatin glucuronide beta-glucuronidase (PVSGLUC_GLCAASE)
   H2O + pravastatin glucuronide → D-glucuronate + pravastatin  (cytosol)
   Genes: 1005439.3.2251_56.peg or 1005439.3.2252_56.peg

137. Lactam N-Glucuronide Of R406 beta-glucuronidase (R406_GLC_GLCAASE)
   H2O + Lactam N-Glucuronide Of R406 → D-glucuronate + H+ + R406  (cytosol)
   Genes: 1005439.3.2251_56.peg or 1005439.3.2252_56.peg

138. Glucuronide R529 beta-glucuronidase (R529_GLC_GLCAASE)
   H2O + Glucuronide R529 → D-glucuronate + H+ + R529  (cytosol)
   Genes: 1005439.3.2251_56.peg or 1005439.3.2252_56.peg

139. Regorafenib-glucuronide beta-glucuronidase (REGFNB_GLC_GLCAASE)
   H2O + regorafenib-N-ß-glucuronide → D-glucuronate + H+ + Regorafenib  (cytosol)
   Genes: 1005439.3.2251_56.peg or 1005439.3.2252_56.peg

140. Repaglinide Acyl-Beta-D-Glucuronide beta-glucuronidase (REP_GLC_GLCAASE)
   H2O + Repaglinide Acyl-Beta-D-Glucuronide → D-glucuronate + H+ + Repaglinide  (cytosol)
   Genes: 1005439.3.2251_56.peg or 1005439.3.2252_56.peg

141. SKF 104557 Carbamyl Glucuronide beta-glucuronidase (RPN_104557_CB_GLC_GLCAASE)
   H2O + SKF 104557 Carbamyl Glucuronide → CO2 + D-glucuronate + H+ + SKF 104557 (N-Despropyl Ropinirole)  (cytosol)
   Genes: 1005439.3.2251_56.peg or 1005439.3.2252_56.peg

142. SKF 96990 Glucuronide beta-glucuronidase (RPN_96990_GLC_GLCAASE)
   H2O + SKF 96990 Glucuronide → D-glucuronate + SKF 96990  (cytosol)
   Genes: 1005439.3.2251_56.peg or 1005439.3.2252_56.peg

143. SKF 89124 Glucuronide beta-glucuronidase (RPN_OH_GLC_GLCAASE)
   H2O + SKF 89124 Glucuronide → D-glucuronate + Hydroxy Ropinirole  (cytosol)
   Genes: 1005439.3.2251_56.peg or 1005439.3.2252_56.peg

144. rosuvastatin-glucuronide beta-glucuronidase (RSVGLUC_GLCAASE)
   2 H2O + rosuvastatin-glucuronide → 2 D-glucuronate + 2 H+ + rosuvastatin  (cytosol)
   Genes: 1005439.3.2251_56.peg or 1005439.3.2252_56.peg

145. R-6-Hydroxywarfarin Glucuronate beta-glucuronidase (R_6OH_WARF_GLC_GLCAASE)
   R-6-Hydroxywarfarin Glucuronate + H2O → R-6-Hydroxywarfarin + D-glucuronate + 2 H+  (cytosol)
   Genes: 1005439.3.2251_56.peg or 1005439.3.2252_56.peg

146. R-7-Hydroxy Warfarin Glucuronate beta-glucuronidase (R_7OH_WARF_GLC_GLCAASE)
   R-7-Hydroxy Warfarin Glucuronate + H2O → R-7-Hydroxywarfarin + D-glucuronate + 2 H+  (cytosol)
   Genes: 1005439.3.2251_56.peg or 1005439.3.2252_56.peg

147. R-8-Hydroxywarfarin Glucuronate beta-glucuronidase (R_8OH_WARF_GLC_GLCAASE)
   R-8-Hydroxywarfarin Glucuronate + H2O → R-8-Hydroxywarfarin + D-glucuronate + 2 H+  (cytosol)
   Genes: 1005439.3.2251_56.peg or 1005439.3.2252_56.peg

148. SCH 488128 beta-glucuronidase (SCH_488128_GLCAASE)
   H2O + SCH 488128 → Ezetimibe + D-glucuronate  (cytosol)
   Genes: 1005439.3.2251_56.peg or 1005439.3.2252_56.peg

149. SCH 57871 Glucuronide beta-glucuronidase (SCH_57871_GLC_GLCAASE)
   H2O + SCH 57871 Glucuronide → D-glucuronate + SCH 57871  (cytosol)
   Genes: 1005439.3.2251_56.peg or 1005439.3.2252_56.peg

150. Selenate reductase (2-demethylmenaquinone), periplasmatic (SELRdmqpp)
   2-Demethylmenaquinol 8 [cytosol] + selenate [periplasm] → 2-Demethylmenaquinone 8 [cytosol] + H2O [periplasm] + selenite [periplasm]

151. Selenate reductase (Menaquinol), periplasmatic (SELRmqpp)
   Menaquinol 8 [cytosol] + selenate [periplasm] → H2O [periplasm] + Menaquinone 8 [cytosol] + selenite [periplasm]

152. Nw 1689 Acyl Glucuronide beta-glucuronidase (SFND_1689_GLC_GLCAASE)
   H2O + Nw 1689 Acyl Glucuronide → D-glucuronate + H+ + Nw 1689 (N-Dealkylated Safinamide)  (cytosol)
   Genes: 1005439.3.2251_56.peg or 1005439.3.2252_56.peg

153. Sulfathiazole Glucuronide beta-glucuronidase (SFTZ_GLC_GLCAASE)
   H2O + Sulfathiazole Glucuronide → D-glucuronate + Sulfathiazole  (cytosol)
   Genes: 1005439.3.2251_56.peg or 1005439.3.2252_56.peg

154. simvastatin-acyl-glucuronide beta-glucuronidase (SIMVGLUC_GLCAASE)
   H2O + simvastatin-acyl-glucuronide → D-glucuronate + H+ + simvastatin dihydroxy acid form  (cytosol)
   Genes: 1005439.3.2251_56.peg or 1005439.3.2252_56.peg

155. 2-Sulfamoylacetylphenol Glucuronide beta-glucuronidase (SMAP_GLC_GLCAASE)
   H2O + 2-Sulfamoylacetylphenol Glucuronide → D-glucuronate + H+ + 2-Sulfamoylacetylphenol  (cytosol)
   Genes: 1005439.3.2251_56.peg or 1005439.3.2252_56.peg

156. SN38 glucuronide beta-glucuronidase (SN38G_GLCAASE)
   H2O + SN38 glucuronide → D-glucuronate + H+ + SN-38  (cytosol)
   Genes: 1005439.3.2251_56.peg or 1005439.3.2252_56.peg

157. Sulfinpyrazone Glucuronide beta-glucuronidase (SPZ_GLC_GLCAASE)
   H2O + Sulfinpyrazone Glucuronide → D-glucuronate + Sulfinpyrazone  (cytosol)
   Genes: 1005439.3.2251_56.peg or 1005439.3.2252_56.peg

158. Sulfinpyrazone Sulfone Glucuronide beta-glucuronidase (SPZ_SFN_GLC_GLCAASE)
   H2O + Sulfinpyrazone Sulfone Glucuronide → D-glucuronate + Sulfinpyrazone Sulfone  (cytosol)
   Genes: 1005439.3.2251_56.peg or 1005439.3.2252_56.peg

159. Sitagliptin M3 (Ether Glucuronide Conjugate Of A Hydroxylated Derivative) beta-glucuronidase (STG_M3_GLCAASE)
   H2O + Sitagliptin M3 (Ether Glucuronide Conjugate Of A Hydroxylated Derivative) → D-glucuronate + Sitagliptin  (cytosol)
   Genes: 1005439.3.2251_56.peg or 1005439.3.2252_56.peg

160. Sitagliptin M4 (N-Carbomyl Glucuronide Conjugate) beta-glucuronidase (STG_M4_GLCAASE)
   H2O + H+ + Sitagliptin M4 (N-Carbomyl Glucuronide Conjugate) → CO2 + D-glucuronate + Sitagliptin  (cytosol)
   Genes: 1005439.3.2251_56.peg or 1005439.3.2252_56.peg

161. S-4-Hydroxywarfarin Glucuronate beta-glucuronidase (S_4OH_WARF_GLC_GLCAASE)
   S-4-Hydroxywarfarin Glucuronate + H2O → S-4-Hydroxywarfarin + D-glucuronate + 2 H+  (cytosol)
   Genes: 1005439.3.2251_56.peg or 1005439.3.2252_56.peg

162. S-6-Hydroxywarfarin Glucuronate beta-glucuronidase (S_6OH_WARF_GLC_GLCAASE)
   S-6-Hydroxywarfarin Glucuronate + H2O → S-6-Hydroxywarfarin + D-glucuronate + 2 H+  (cytosol)
   Genes: 1005439.3.2251_56.peg or 1005439.3.2252_56.peg

163. N-(2-Methyl-3-Chlorophenyl)-Anthranilic Acid beta-glucuronidase (TAT_GLCAASE)
   H2O + N-(2-Methyl-3-Chlorophenyl)-Anthranilic Acid → D-glucuronate + H+ + Tolfenamic Acid  (cytosol)
   Genes: 1005439.3.2251_56.peg or 1005439.3.2252_56.peg

164. Troglitazone Glucuronide beta-glucuronidase (TGZ_GLC_GLCAASE)
   H2O + Troglitazone Glucuronide → D-glucuronate + Troglitazone  (cytosol)
   Genes: 1005439.3.2251_56.peg or 1005439.3.2252_56.peg

165. NAD(P) transhydrogenase, periplasmatic (THD2pp), EC 1.6.1.1
   2 H+ [periplasm] + NADH [cytosol] + NADP+ [cytosol] → 2 H+ [cytosol] + NAD+ [cytosol] + NADPH [cytosol]

166. N-(2-Hydroxymethyl-3-Chlorophenyl)-Anthranilic Acid beta-glucuronidase (TLF_A_M1_GLCAASE)
   H2O + N-(2-Hydroxymethyl-3-Chlorophenyl)-Anthranilic Acid → D-glucuronate + H+ + Tolfenamic Acid 2  (cytosol)
   Genes: 1005439.3.2251_56.peg or 1005439.3.2252_56.peg

167. N-(2-Hydroxymethyl-3-Chloro-4-Hydroxyphenyl)-Anthranilic Acid beta-glucuronidase (TLF_A_M2_GLCAASE)
   H2O + N-(2-Hydroxymethyl-3-Chloro-4-Hydroxyphenyl)-Anthranilic Acid → D-glucuronate + H+ + Tolfenamic Acid 2A  (cytosol)
   Genes: 1005439.3.2251_56.peg or 1005439.3.2252_56.peg

168. N-(2-Formyl-3-Chlorophenyl) Anthranilic Acid beta-glucuronidase (TLF_A_M3_GLCAASE)
   H2O + N-(2-Formyl-3-Chlorophenyl) Anthranilic Acid → D-glucuronate + H+ + Tolfenamic Acid 3  (cytosol)
   Genes: 1005439.3.2251_56.peg or 1005439.3.2252_56.peg

169. Tolfenamic Acid M4A beta-glucuronidase (TLF_A_M4A_GLCAASE)
   H2O + Tolfenamic Acid M4A → D-glucuronate + H+ + Tolfenamic Acid 1A  (cytosol)
   Genes: 1005439.3.2251_56.peg or 1005439.3.2252_56.peg

170. N-(2-Methyl-3- Chloro-4-Hydroxyphenyl)-Anthranilic Acid beta-glucuronidase (TLF_A_M4_GLCAASE)
   H2O + N-(2-Methyl-3- Chloro-4-Hydroxyphenyl)-Anthranilic Acid → D-glucuronate + H+ + Tolfenamic Acid 1A  (cytosol)
   Genes: 1005439.3.2251_56.peg or 1005439.3.2252_56.peg

171. Tolfenamic Acid M5A beta-glucuronidase (TLF_A_M5A_GLCAASE)
   H2O + Tolfenamic Acid M5A → D-glucuronate + Tolfenamic Acid 1B  (cytosol)
   Genes: 1005439.3.2251_56.peg or 1005439.3.2252_56.peg

172. Tolfenamic Acid M5B beta-glucuronidase (TLF_A_M5B_GLCAASE)
   H2O + Tolfenamic Acid M5B → D-glucuronate + N-(2-Methyl-3-Chloro-5-Hydroxyphenyl)-Anthranilic Acid  (cytosol)
   Genes: 1005439.3.2251_56.peg or 1005439.3.2252_56.peg

173. N-(2-Methyl-3-Chloro-5-Hydroxyphenyl)-Anthranilic Acid beta-glucuronidase (TLF_A_M5_GLCAASE)
   H2O + N-(2-Methyl-3-Chloro-5-Hydroxyphenyl)-Anthranilic Acid → D-glucuronate + H+ + Tolfenamic Acid 1B  (cytosol)
   Genes: 1005439.3.2251_56.peg or 1005439.3.2252_56.peg

174. N-(2-Carboxy-3-Chlorophenyl)-Anthranilic Acid beta-glucuronidase (TLF_A_M6_GLCAASE)
   H2O + N-(2-Carboxy-3-Chlorophenyl)-Anthranilic Acid → D-glucuronate + H+ + Tolfenamic Acid 4  (cytosol)
   Genes: 1005439.3.2251_56.peg or 1005439.3.2252_56.peg

175. N-(2-Methyl-3-Chloro-4-Metoxyphenyl)-Anthranilic Acid beta-glucuronidase (TLF_A_M9_GLCAASE)
   H2O + N-(2-Methyl-3-Chloro-4-Metoxyphenyl)-Anthranilic Acid → D-glucuronate + H+ + Tolfenamic Acid 1X  (cytosol)
   Genes: 1005439.3.2251_56.peg or 1005439.3.2252_56.peg

176. Telmisartan Glucuronide beta-glucuronidase (TLMS_GLC_GLCAASE)
   H2O + Telmisartan Glucuronide → D-glucuronate + H+ + Telmisartan  (cytosol)
   Genes: 1005439.3.2251_56.peg or 1005439.3.2252_56.peg

177. Tolcapone N-Acetyl Amino Glucuronide beta-glucuronidase (TOLCP_AC_GLC_GLCAASE)
   H2O + Tolcapone N-Acetyl Amino Glucuronide → D-glucuronate + Tolcapone N-Acetyl Amino Metabolite  (cytosol)
   Genes: 1005439.3.2251_56.peg or 1005439.3.2252_56.peg

178. Tolcapone Amine Glucuronide beta-glucuronidase (TOLCP_AM_GLC_GLCAASE)
   H2O + Tolcapone Amine Glucuronide → D-glucuronate + Tolcapone Amine Derivative  (cytosol)
   Genes: 1005439.3.2251_56.peg or 1005439.3.2252_56.peg

179. Tolcapone 3-Beta-D-Glucuronide beta-glucuronidase (TOLCP_GLC_GLCAASE)
   H2O + Tolcapone 3-Beta-D-Glucuronide → D-glucuronate + Tolcapone  (cytosol)
   Genes: 1005439.3.2251_56.peg or 1005439.3.2252_56.peg

180. Tempol 1-O-Glucuronide And 4-O-Glucoside beta-glucuronidase (TPNO_1GLC_4G_GLCAASE)
   H2O + Tempol 1-O-Glucuronide And 4-O-Glucoside → D-glucuronate + H+ + Tempol 4-O-Glucoside  (cytosol)
   Genes: 1005439.3.2251_56.peg or 1005439.3.2252_56.peg

181. Tempol 4-O-Glucuronide beta-glucuronidase (TPNO_4GLC_GLCAASE)
   H2O + Tempol 4-O-Glucuronide → D-glucuronate + H+ + Tempol Hydroxylamine  (cytosol)
   Genes: 1005439.3.2251_56.peg or 1005439.3.2252_56.peg

182. thiomethyl-sulphoxide-acetaminophen-glucuronide beta-glucuronidase (TSACMGLUC_GLCAASE)
   H2O + thiomethyl-sulphoxide-acetaminophen-glucuronide → D-glucuronate + thiomethyl-sulphoxide-conjugate-acetaminophen  (cytosol)
   Genes: 1005439.3.2251_56.peg or 1005439.3.2252_56.peg

183. Eltrombopag M3 (Glucuronide Conjugate) beta-glucuronidase (ELTR_M3_GLCAASE)
   2 S-Adenosyl-L-homocysteine + Eltrombopag M3 (Glucuronide Conjugate) + 4 H+ + 2 NADH → 2 S-Adenosyl-L-methionine + D-glucuronate + 2 NAD+ + Sb-611855 (Intermediate Of M3)  (cytosol)
   Genes: 1005439.3.2251_56.peg or 1005439.3.2252_56.peg

184. glucuronide-conjugate of 3-methoxy-acetaminophen beta-glucuronidase (GLC3MEACP_GLCAASE)
   S-Adenosyl-L-methionine + glucuronide-conjugate of 3-methoxy-acetaminophen + H2O → 3-methoxy-acetaminophen + S-Adenosyl-L-homocysteine + D-glucuronate + H+  (cytosol)
   Genes: 1005439.3.2251_56.peg or 1005439.3.2252_56.peg